A KEGG organism pathway
Organism: Plasmodium falciparum HB3 (Eukaryotes > Protists > Alveolates > Apicomplexans)
The steps and any description are KEGG's general ones. This genome's genes are matched to them by orthology.

Reaction sequence 1 (genes listed for only part of it)
Step 1: L-Methionine => S-Adenosyl-L-methionine. Orthophosphate + Diphosphate + S-Adenosyl-L-methionine <=> ATP + L-Methionine + H2O (R00177, EC 2.5.1.6). Catalysed by S-adenosylmethionine synthetase: PFHG_01349.
Step 2: S-Adenosyl-L-methionine => S-Adenosyl-L-homocysteine. S-Adenosyl-L-methionine + DNA cytosine <=> S-Adenosyl-L-homocysteine + 5-Methylcytosine in DNA (R04858, EC 2.1.1.37). Catalysed by DNA (cytosine-5)-methyltransferase 1: PFHG_02180.
Step 3: S-Adenosyl-L-homocysteine => L-Homocysteine. S-Adenosyl-L-homocysteine + H2O <=> Adenosine + L-Homocysteine (R00192, EC 3.13.2.1). Catalysed by adenosylhomocysteinase: PFHG_03949.
Step 4: L-Serine + L-Homocysteine => L-Cystathionine. Reaction R01290. No gene is listed for this step.

Further reactions
* S-Adenosylmethioninamine => 5'-Methylthioadenosine. S-Adenosylmethioninamine + Putrescine <=> 5'-Methylthioadenosine + Spermidine (R01920, EC 2.5.1.16). Catalysed by spermidine synthase: PFHG_01909.
* (S)-2-Aminobutanoate => gamma-L-Glutamyl-L-2-aminobutyrate. ATP + L-Glutamate + (S)-2-Aminobutanoate <=> ADP + Orthophosphate + gamma-L-Glutamyl-L-2-aminobutyrate (R10993, EC 6.3.2.2). Catalysed by glutamate---cysteine ligase catalytic subunit: PFHG_01466.
* gamma-L-Glutamyl-L-2-aminobutyrate => Ophthalmate. ATP + gamma-L-Glutamyl-L-2-aminobutyrate + Glycine <=> ADP + Orthophosphate + Ophthalmate (R10994, EC 6.3.2.3). Catalysed by glutathione synthase: PFHG_00183.
* 3-Sulfino-L-alanine => 3-Sulfinylpyruvate. 3-Sulfino-L-alanine + 2-Oxoglutarate <=> 3-Sulfinylpyruvate + L-Glutamate (R02619, EC 2.6.1.1). Catalysed by aspartate aminotransferase, mitochondrial: PFHG_03625.
* Mercaptopyruvate => Pyruvate. Mercaptopyruvate + Thioredoxin <=> Hydrogen sulfide + Pyruvate + Thioredoxin disulfide (R03105, EC 2.8.1.2). Catalysed by thiosulfate/3-mercaptopyruvate sulfurtransferase: PFHG_03648.
* L-Cysteine <=> Mercaptopyruvate. L-Cysteine + 2-Oxoglutarate <=> Mercaptopyruvate + Glutamate (R00896, EC 2.6.1.1). Catalysed by aspartate aminotransferase, mitochondrial: PFHG_03625.
* L-Cysteate <=> 3-Sulfopyruvate. L-Cysteate + 2-Oxoglutarate <=> 3-Sulfopyruvate + L-Glutamate (R02433, EC 2.6.1.1). Catalysed by aspartate aminotransferase, mitochondrial: PFHG_03625.

The pathway described above: Cysteine and methionine metabolism - Plasmodium falciparum HB3
KEGG pathway pfh00270
Class: Metabolism > Amino acid metabolism

Cysteine and methionine are sulfur-containing amino acids. Cysteine is synthesized from serine through different pathways in different organism groups. In bacteria and plants, cysteine is converted from serine (via acetylserine) by transfer of hydrogen sulfide. In animals, methionine-derived homocysteine is used as sulfur source and its condensation product with serine (cystathionine) is converted to cysteine. Cysteine is metabolized to pyruvate in multiple routes. Methionine is an essential amino acid, which animals cannot synthesize. In bacteria and plants, methionine is synthesized from aspartate. S-Adenosylmethionine (SAM), synthesized from methionine and ATP, is a methyl group donor in many important transfer reactions including DNA methylation for regulation of gene expression. SAM may also be used to regenerate methionine in the methionine salvage pathway.
